A KEGG organism pathway
Organism: Staphylococcus xylosus C2a (Prokaryotes > Bacteria > Bacilli > Staphylococcus)
Genes are placed on KEGG's reference pathway by orthology. The organism may not use every step.

## Reactions
* trans,trans-Farnesyl diphosphate => Presqualene diphosphate. 2 trans,trans-Farnesyl diphosphate <=> Diphosphate + Presqualene diphosphate (R00702, EC 2.5.1.21). Catalysed by farnesyl-diphosphate farnesyltransferase: SXYL_01204.
* Presqualene diphosphate => Squalene. Presqualene diphosphate + NADPH + H+ <=> Diphosphate + Squalene + NADP+ (R02872, EC 2.5.1.21). Catalysed by farnesyl-diphosphate farnesyltransferase: SXYL_01204.

Name of this pathway: Sesquiterpenoid and triterpenoid biosynthesis - Staphylococcus xylosus C2a
KEGG pathway sxo00909
Class: Metabolism > Metabolism of terpenoids and polyketides

Sesquiterpenoids (C15 terpenoids) are a group of terpenoids consisting of three isoprene units. They are derive from farnesyl diphosphate (FPP) and can be cyclized to produce various skeletal structures. Sesquiterpenoid biosynthesis begins with the loss of diphosphate from FPP under the action of sesquiterpene synthesis enzymes, generating an allylic cation that is highly susceptible to intramolecular attacks. Cyclization of the farnesyl cation may take place onto either of the remaining double bonds with the result that 6-, 10-, or 11-membered rings may be formed. Many sesquiterpenoids have been isolated from plants, fungi, marine organisms, and Streptomyces species. This map shows a few examples of acyclic and cyclic sesquiterpenoids.
